One subsystem of Path2Models BMID000000141582, a genome-scale metabolic model of Polaromonas naphthalenivorans (strain CJ2): 4 reactions and 2 genes.
The model assigns no subsystems; reactions are grouped by the KEGG pathway of their KEGG reaction, so a group may be only a fragment of its pathway. Arrows are two-way because the pipeline did not curate directions.

1. farnesyl-diphosphate:farnesyl-diphosphate farnesyltransferase, EC 2.5.1.-, 2.5.1.103, 2.5.1.21, 2.5.1.96
   2 Farnesyl diphosphate ⇌ diphosphate(3-) + presqualene diphosphate  (intracellular)
   Genes: MetaCyc_GJ8X_3007_MONOMER or MetaCyc_GJ8X_3010_MONOMER
   KEGG R00702

2. presqualene-diphosphate diphosphate-lyase (reducing, squalene-forming), EC 1.3.1.-, 1.3.1.96, 2.5.1.21
   H(+) + presqualene diphosphate + NADPH ⇌ diphosphate(3-) + squalene + NADP(+)  (intracellular)
   Genes: MetaCyc_GJ8X_3007_MONOMER or MetaCyc_GJ8X_3010_MONOMER
   KEGG R02872

3. squalene,NADPH:oxygen oxidoreductase (2,3-epoxidizing), EC 1.14.13.132, 1.14.99.7
   H(+) + squalene + dioxygen + NADPH ⇌ (S)-2,3-epoxysqualene + H2O + NADP(+)  (intracellular)
   KEGG R02874

4. 2-trans,6-trans-farnesol:NADP+ 1-oxidoreductase, EC 1.1.1.216
   H(+) + (2E,6E)-farnesal + NADPH ⇌ (2E,6E)-farnesol + NADP(+)  (intracellular)
   KEGG R03264

Genes: MetaCyc_GJ8X_3007_MONOMER, MetaCyc_GJ8X_3010_MONOMER

Subsystem: Sesquiterpenoid and triterpenoid biosynthesis